A KEGG organism pathway
Organism: Methanocella conradii (Prokaryotes > Archaea > Methanobacteriota > Methanocella)
Derived from the reference map by orthology, which does not show that the pathway is active here.

## Reaction sequence 1
1) 2-Oxoglutarate + Acetyl-CoA => (R)-2-Hydroxybutane-1,2,4-tricarboxylate. Acetyl-CoA + H2O + 2-Oxoglutarate <=> (R)-2-Hydroxybutane-1,2,4-tricarboxylate + CoA (R00271, EC 2.3.3.14). Catalysed by methanogen homocitrate synthase: aksA (Mtc_1560).
2) (R)-2-Hydroxybutane-1,2,4-tricarboxylate => (Z)-But-1-ene-1,2,4-tricarboxylate. (R)-2-Hydroxybutane-1,2,4-tricarboxylate <=> (Z)-But-1-ene-1,2,4-tricarboxylate + H2O (R03444, EC 4.2.1.114). Catalysed by methanogen homoaconitase large subunit: leuC-2 (Mtc_1559); methanogen homoaconitase small subunit: leuD-2 (Mtc_1558).
3) (Z)-But-1-ene-1,2,4-tricarboxylate => Homoisocitrate. Homoisocitrate <=> (Z)-But-1-ene-1,2,4-tricarboxylate + H2O (R04371, EC 4.2.1.114). Catalysed by methanogen homoaconitase large subunit: leuC-2; methanogen homoaconitase small subunit: leuD-2.
  Alternative to steps 2-3: (R)-2-Hydroxybutane-1,2,4-tricarboxylate <=> Homoisocitrate (R09720, EC 4.2.1.114). Catalysed by methanogen homoaconitase large subunit: leuC-2; methanogen homoaconitase small subunit: leuD-2.
4) Homoisocitrate => 2-Oxoadipate. Homoisocitrate + NAD+ <=> 2-Oxoadipate + CO2 + NADH + H+ (R01934, EC 1.1.1.87). Catalysed by methanogen homoisocitrate dehydrogenase: aksF (Mtc_1557).
5) 2-Oxoadipate + Acetyl-CoA => (R)-(Homo)2-citrate. 2-Oxoadipate + Acetyl-CoA + H2O <=> (R)-(Homo)2-citrate + CoA (R08331, EC 2.3.3.-). Catalysed by methanogen homocitrate synthase: aksA.
6) (R)-(Homo)2-citrate => cis-(Homo)2-aconitate. (R)-(Homo)2-citrate <=> cis-(Homo)2-aconitate + H2O (R10392, EC 4.2.1.114). Catalysed by methanogen homoaconitase large subunit: leuC-2; methanogen homoaconitase small subunit: leuD-2.
7) cis-(Homo)2-aconitate => (-)-threo-Iso(homo)2-citrate. cis-(Homo)2-aconitate + H2O <=> (-)-threo-Iso(homo)2-citrate (R10393, EC 4.2.1.114). Catalysed by methanogen homoaconitase large subunit: leuC-2; methanogen homoaconitase small subunit: leuD-2.
  Alternative to steps 6-7: (R)-(Homo)2-citrate <=> (-)-threo-Iso(homo)2-citrate (R10391, EC 4.2.1.114). Catalysed by methanogen homoaconitase large subunit: leuC-2; methanogen homoaconitase small subunit: leuD-2.
8) (-)-threo-Iso(homo)2-citrate => 2-Oxopimelate. (-)-threo-Iso(homo)2-citrate + NAD+ <=> 2-Oxopimelate + CO2 + NADH + H+ (R08214, EC 1.1.1.-). Catalysed by methanogen homoisocitrate dehydrogenase: aksF.
9) 2-Oxopimelate + Acetyl-CoA => (R)-(Homo)3-citrate. 2-Oxopimelate + Acetyl-CoA + H2O <=> (R)-(Homo)3-citrate + CoA (R08332, EC 2.3.3.-). Catalysed by methanogen homocitrate synthase: aksA.
10) (R)-(Homo)3-citrate => cis-(Homo)3-aconitate. (R)-(Homo)3-citrate <=> cis-(Homo)3-aconitate + H2O (R10395, EC 4.2.1.114). Catalysed by methanogen homoaconitase large subunit: leuC-2; methanogen homoaconitase small subunit: leuD-2.
11) cis-(Homo)3-aconitate => (-)-threo-Iso(homo)3-citrate. cis-(Homo)3-aconitate + H2O <=> (-)-threo-Iso(homo)3-citrate (R10396, EC 4.2.1.114). Catalysed by methanogen homoaconitase large subunit: leuC-2; methanogen homoaconitase small subunit: leuD-2.
  Alternative to steps 10-11: (R)-(Homo)3-citrate <=> (-)-threo-Iso(homo)3-citrate (R10394, EC 4.2.1.114). Catalysed by methanogen homoaconitase large subunit: leuC-2; methanogen homoaconitase small subunit: leuD-2.
12) (-)-threo-Iso(homo)3-citrate => 2-Oxosuberate. (-)-threo-Iso(homo)3-citrate + NAD+ <=> 2-Oxosuberate + CO2 + NADH + H+ (R08215, EC 1.1.1.-). Catalysed by methanogen homoisocitrate dehydrogenase: aksF.

## Reaction sequence 2
1) L-Glutamine => Carbamoyl phosphate. 2 ATP + L-Glutamine + HCO3- + H2O <=> 2 ADP + Orthophosphate + L-Glutamate + Carbamoyl phosphate (R00575, EC 6.3.5.5). Catalysed by carbamoyl-phosphate synthase large subunit: carB (Mtc_2496); carbamoyl-phosphate synthase small subunit: carA (Mtc_2497).
2) Carbamoyl phosphate => N-Carbamoyl-L-aspartate. Carbamoyl phosphate + L-Aspartate <=> Orthophosphate + N-Carbamoyl-L-aspartate (R01397, EC 2.1.3.2). Catalysed by aspartate carbamoyltransferase catalytic subunit: pyrB (Mtc_0454); aspartate carbamoyltransferase regulatory subunit: pyrI (Mtc_0455).
3) N-Carbamoyl-L-aspartate => (S)-Dihydroorotate. (S)-Dihydroorotate + H2O <=> N-Carbamoyl-L-aspartate (R01993, EC 3.5.2.3). Catalysed by dihydroorotase: pyrC (Mtc_0510).
4) (S)-Dihydroorotate => Orotate. (S)-Dihydroorotate + NAD+ <=> Orotate + H+ + NADH (R01869, EC 1.3.1.14). Catalysed by dihydroorotate dehydrogenase electron transfer subunit: pyrK (Mtc_1013); dihydroorotate dehydrogenase (NAD+) catalytic subunit: pyrD (Mtc_1012).
5) Orotate + 5-Phospho-alpha-D-ribose 1-diphosphate => Orotidine 5'-phosphate. Orotidine 5'-phosphate + Diphosphate <=> Orotate + 5-Phospho-alpha-D-ribose 1-diphosphate (R01870, EC 2.4.2.10). Catalysed by orotate phosphoribosyltransferase: pyrE-1 (Mtc_0823).
6) Orotidine 5'-phosphate => UMP. Orotidine 5'-phosphate <=> UMP + CO2 (R00965, EC 4.1.1.23). Catalysed by orotidine-5'-phosphate decarboxylase: pyrF (Mtc_1732).

## Reaction sequence 3
1) 5-Amino-6-(1-D-ribitylamino)uracil => 5-Amino-5-(4-hydroxybenzyl)-6-(D-ribitylimino)-5,6-dihydrouracil. 5-Amino-6-(1-D-ribitylamino)uracil + L-Tyrosine + S-Adenosyl-L-methionine <=> 5-Amino-5-(4-hydroxybenzyl)-6-(D-ribitylimino)-5,6-dihydrouracil + Iminoglycine + L-Methionine + 5'-Deoxyadenosine (R12161, EC 2.5.1.147). Catalysed by 5-amino-6-(D-ribitylamino)uracil---L-tyrosine 4-hydroxyphenyl transferase: cofH-1 (Mtc_0997), cofH-2 (Mtc_0998).
2) 5-Amino-5-(4-hydroxybenzyl)-6-(D-ribitylimino)-5,6-dihydrouracil => 7,8-Didemethyl-8-hydroxy-5-deazariboflavin. 5-Amino-5-(4-hydroxybenzyl)-6-(D-ribitylimino)-5,6-dihydrouracil + S-Adenosyl-L-methionine <=> 7,8-Didemethyl-8-hydroxy-5-deazariboflavin + Ammonia + L-Methionine + 5'-Deoxyadenosine (R12162, EC 4.3.1.32). Catalysed by 7,8-didemethyl-8-hydroxy-5-deazariboflavin synthase: cofG (Mtc_0996).
3) New starting compound: (2S)-2-Phospholactate => (2S)-Lactyl-2-diphospho-5'-guanosine. (2S)-2-Phospholactate + GTP <=> (2S)-Lactyl-2-diphospho-5'-guanosine + Diphosphate (R09397, EC 2.7.7.68). Catalysed by 2-phospho-L-lactate/phosphoenolpyruvate guanylyltransferase: Mtc_2397.
4) (2S)-Lactyl-2-diphospho-5'-guanosine + 7,8-Didemethyl-8-hydroxy-5-deazariboflavin => Coenzyme F420-0. 7,8-Didemethyl-8-hydroxy-5-deazariboflavin + (2S)-Lactyl-2-diphospho-5'-guanosine <=> Coenzyme F420-0 + GMP (R09398, EC 2.7.8.28). Catalysed by LPPG:FO 2-phospho-L-lactate transferase: cofD (Mtc_1637).
5) Coenzyme F420-0 => Coenzyme F420-1. Coenzyme F420-0 + GTP + L-Glutamate <=> Coenzyme F420-1 + GDP + Orthophosphate (R09399, EC 6.3.2.31). Catalysed by coenzyme F420-0:L-glutamate ligase / coenzyme F420-1:gamma-L-glutamate ligase: cofE (Mtc_0102).
6) Coenzyme F420-1 => Coenzyme F420. Coenzyme F420-1 + GTP + L-Glutamate <=> Coenzyme F420 + GDP + Orthophosphate (R09400, EC 6.3.2.34). Catalysed by coenzyme F420-0:L-glutamate ligase / coenzyme F420-1:gamma-L-glutamate ligase: cofE.

## Reaction sequence 4
1) UMP <=> UDP. ATP + UMP <=> ADP + UDP (R00158, EC 2.7.4.22). Catalysed by uridylate kinase: pyrH (Mtc_2407).
2) UDP <=> UTP. ATP + UDP <=> ADP + UTP (R00156, EC 2.7.4.6). Catalysed by nucleoside-diphosphate kinase: ndk (Mtc_1913).
3) UTP => CTP. ATP + UTP + Ammonia <=> ADP + Orthophosphate + CTP (R00571, EC 6.3.4.2). Catalysed by CTP synthase: pyrG (Mtc_0888). Alternatively: ATP + UTP + L-Glutamine + H2O <=> ADP + Orthophosphate + CTP + L-Glutamate (R00573, EC 6.3.4.2). Catalysed by CTP synthase: pyrG.
4) CTP <=> CDP. ATP + CDP <=> ADP + CTP (R00570, EC 2.7.4.6). Catalysed by nucleoside-diphosphate kinase: ndk.

## Reaction sequence 5
1) GTP => (8S)-3',8-Cyclo-7,8-dihydroguanosine 5'-triphosphate. GTP + S-Adenosyl-L-methionine + Reduced acceptor <=> (8S)-3',8-Cyclo-7,8-dihydroguanosine 5'-triphosphate + 5'-Deoxyadenosine + L-Methionine + Acceptor (R09394, EC 4.1.99.22). Catalysed by GTP 3',8-cyclase: moaA (Mtc_1228).
2) (8S)-3',8-Cyclo-7,8-dihydroguanosine 5'-triphosphate => Precursor Z. (8S)-3',8-Cyclo-7,8-dihydroguanosine 5'-triphosphate + H2O <=> Precursor Z + Diphosphate (R11372, EC 4.6.1.17). Catalysed by cyclic pyranopterin monophosphate synthase: moaC (Mtc_2254).
3) Precursor Z => Molybdopterin. Precursor Z + 2 Thiocarboxy-[sulfur-carrier protein] <=> Molybdopterin + 2 Sulfur-carrier protein (R09395, EC 2.8.1.12). Catalysed by molybdopterin synthase catalytic subunit: mobB (Mtc_1251).
4) Molybdopterin => Adenylated molybdopterin. ATP + Molybdopterin <=> Diphosphate + Adenylated molybdopterin (R09726, EC 2.7.7.75). Catalysed by molybdopterin adenylyltransferase: moaB (Mtc_0328).
5) Adenylated molybdopterin => Molybdoenzyme molybdenum cofactor. Adenylated molybdopterin + Molybdate <=> Molybdoenzyme molybdenum cofactor + AMP + H2O (R09735, EC 2.10.1.1). Catalysed by molybdopterin molybdotransferase: moeA-1 (Mtc_0155), moeA-2 (Mtc_0269), Mtc_0270.

## Reaction sequence 6 (genes listed for only part of it)
1) Glycine + NAD+ => ADP-5-ethyl-4-methylthiazole-2-carboxylate. NAD+ + Glycine + Hydrogen sulfide <=> Nicotinamide + ADP-5-ethyl-4-methylthiazole-2-carboxylate + 3 H2O (R12026, EC 2.4.2.59). Catalysed by sulfide-dependent adenosine diphosphate thiazole synthase: thi4-1 (Mtc_1604), thi4-2 (Mtc_2398).
2) ADP-5-ethyl-4-methylthiazole-2-carboxylate => 2-(2-Carboxy-4-methylthiazol-5-yl)ethyl phosphate. Reaction R10711. No gene is listed for this step.
3) New starting compound: Aminoimidazole ribotide => 4-Amino-2-methyl-5-(phosphooxymethyl)pyrimidine. Aminoimidazole ribotide + S-Adenosyl-L-methionine <=> 4-Amino-2-methyl-5-(phosphooxymethyl)pyrimidine + 5'-Deoxyadenosine + L-Methionine + Formate + CO (R03472, EC 4.1.99.17). Catalysed by phosphomethylpyrimidine synthase: thiC-1 (Mtc_0532).
4) 4-Amino-2-methyl-5-(phosphooxymethyl)pyrimidine => 4-Amino-5-hydroxymethyl-2-methylpyrimidine diphosphate. ATP + 4-Amino-2-methyl-5-(phosphooxymethyl)pyrimidine <=> ADP + 4-Amino-5-hydroxymethyl-2-methylpyrimidine diphosphate (R04509, EC 2.7.4.7). Catalysed by hydroxymethylpyrimidine kinase / phosphomethylpyrimidine kinase / thiamine-phosphate diphosphorylase: thiD (Mtc_2023).
5) 4-Amino-5-hydroxymethyl-2-methylpyrimidine diphosphate + 2-(2-Carboxy-4-methylthiazol-5-yl)ethyl phosphate => Thiamin monophosphate. 4-Amino-5-hydroxymethyl-2-methylpyrimidine diphosphate + 2-(2-Carboxy-4-methylthiazol-5-yl)ethyl phosphate <=> Thiamin monophosphate + Diphosphate + CO2 (R10712, EC 2.5.1.3). Catalysed by thiamine-phosphate pyrophosphorylase: thiE (Mtc_1059); hydroxymethylpyrimidine kinase / phosphomethylpyrimidine kinase / thiamine-phosphate diphosphorylase: thiD.
6) Thiamin monophosphate => Thiamin diphosphate. ATP + Thiamin monophosphate <=> ADP + Thiamin diphosphate (R00617, EC 2.7.4.16). Catalysed by thiamine-monophosphate kinase: thiL (Mtc_1774).

## Reaction sequence 7
1) IMP => N6-(1,2-Dicarboxyethyl)-AMP. GTP + IMP + L-Aspartate <=> GDP + Orthophosphate + N6-(1,2-Dicarboxyethyl)-AMP (R01135, EC 6.3.4.4). Catalysed by adenylosuccinate synthase: purA (Mtc_2325).
2) N6-(1,2-Dicarboxyethyl)-AMP => AMP. N6-(1,2-Dicarboxyethyl)-AMP <=> Fumarate + AMP (R01083, EC 4.3.2.2). Catalysed by adenylosuccinate lyase: purB (Mtc_1258).
3) AMP => ADP. ATP + AMP <=> 2 ADP (R00127, EC 2.7.4.3). Catalysed by adenylate kinase: adk (Mtc_1347); adenylate kinase: Mtc_1871.
4) ADP => ATP. ATP + NDP <=> ADP + Nucleoside triphosphate (R00331, EC 2.7.4.6). Catalysed by nucleoside-diphosphate kinase: ndk.

## Reaction sequence 8
1) Sirohydrochlorin => Nickel-sirohydrochlorin. Sirohydrochlorin + Nickel(2+) <=> Nickel-sirohydrochlorin + 2 H+ (R11626, EC 4.99.1.11). Catalysed by sirohydrochlorin cobalto/nickelchelatase: cbiX (Mtc_0061).
2) Nickel-sirohydrochlorin => Nickel-sirohydrochlorin a,c-diamide. Nickel-sirohydrochlorin + 2 ATP + 2 L-Glutamine + 2 H2O <=> Nickel-sirohydrochlorin a,c-diamide + 2 ADP + 2 L-Glutamate + 2 Orthophosphate (R11627, EC 6.3.5.12). Catalysed by Ni-sirohydrochlorin a,c-diamide synthase: cbiA-1 (Mtc_0065).
3) Nickel-sirohydrochlorin a,c-diamide => 15,17(3)-Seco-F430-17(3)-acid. ATP + Nickel-sirohydrochlorin a,c-diamide + 3 Reduced acceptor + H2O <=> ADP + Orthophosphate + 15,17(3)-Seco-F430-17(3)-acid + 3 Acceptor (R11628, EC 6.3.3.7). Catalysed by Ni-sirohydrochlorin a,c-diamide reductive cyclase subunit CfbC: nifH-1 (Mtc_0064); Ni-sirohydrochlorin a,c-diamide reductive cyclase subunit CfbD: Mtc_0063.
4) 15,17(3)-Seco-F430-17(3)-acid => Coenzyme F430. 15,17(3)-Seco-F430-17(3)-acid + ATP <=> Coenzyme F430 + ADP + Orthophosphate (R11629, EC 6.4.1.9). Catalysed by coenzyme F430 synthetase: murD (Mtc_0062).

## Reaction sequence 9 (genes listed for only part of it)
1) Uroporphyrinogen III => Precorrin 2. 2 S-Adenosyl-L-methionine + Uroporphyrinogen III <=> 2 S-Adenosyl-L-homocysteine + Precorrin 2 (R03194, EC 2.1.1.107). Catalysed by uroporphyrin-III C-methyltransferase: cobA (Mtc_0320).
2) Precorrin 2 => Sirohydrochlorin. Precorrin 2 + NAD+ <=> Sirohydrochlorin + NADH + H+ (R03947, EC 1.3.1.76). Catalysed by precorrin-2 dehydrogenase: cysG (Mtc_0325).
3) Sirohydrochlorin => Cobalt-sirohydrochlorin. Sirohydrochlorin + Cobalt ion <=> Cobalt-sirohydrochlorin + 2 H+ (R05807, EC 4.99.1.3). Catalysed by sirohydrochlorin cobalto/nickelchelatase: cbiX.
4) Cobalt-sirohydrochlorin => Cobalt-factor III. Cobalt-sirohydrochlorin + S-Adenosyl-L-methionine <=> Cobalt-factor III + S-Adenosyl-L-homocysteine (R05808, EC 2.1.1.151). Catalysed by precorrin-2/cobalt-factor-2 C20-methyltransferase: cbiL (Mtc_1826).
5) Cobalt-factor III => Cobalt-precorrin 4. S-Adenosyl-L-methionine + Cobalt-factor III + Reduced acceptor <=> S-Adenosyl-L-homocysteine + Cobalt-precorrin 4 + Acceptor (R11580, EC 2.1.1.272). Catalysed by precorrin-3B C17-methyltransferase / cobalt-factor III methyltransferase: cbiH (Mtc_1823).
6) Cobalt-precorrin 4 => Cobalt-precorrin 5A. Cobalt-precorrin 4 + S-Adenosyl-L-methionine <=> Cobalt-precorrin 5A + S-Adenosyl-L-homocysteine (R05810, EC 2.1.1.271). Catalysed by precorrin-4/cobalt-precorrin-4 C11-methyltransferase: cbiF (Mtc_1825).
7) Cobalt-precorrin 5A => Cobalt-precorrin 5B. Cobalt-precorrin 5A + H2O <=> Cobalt-precorrin 5B + Acetaldehyde (R07772, EC 3.7.1.12). Catalysed by cobalt-precorrin 5A hydrolase: cbiG (Mtc_1824).
8) Cobalt-precorrin 5B => Cobalt-precorrin 6. Cobalt-precorrin 5B + S-Adenosyl-L-methionine <=> Cobalt-precorrin 6 + S-Adenosyl-L-homocysteine (R07773, EC 2.1.1.195). Catalysed by cobalt-precorrin-5B (C1)-methyltransferase: cbiD (Mtc_1821).
9) Cobalt-precorrin 6 => Cobalt-dihydro-precorrin 6. Reaction R05812. No gene is listed for this step.
10) Cobalt-dihydro-precorrin 6 => Cobalt-precorrin 7. Cobalt-dihydro-precorrin 6 + S-Adenosyl-L-methionine <=> Cobalt-precorrin 7 + S-Adenosyl-L-homocysteine + CO2 (R07774, EC 2.1.1.196). Catalysed by cobalt-precorrin-6B (C15)-methyltransferase: cbiT (Mtc_1827).
11) Cobalt-precorrin 7 => Cobalt-precorrin 8. Cobalt-precorrin 7 + S-Adenosyl-L-methionine <=> Cobalt-precorrin 8 + S-Adenosyl-L-homocysteine (R07775, EC 2.1.1.289). Catalysed by cobalt-precorrin-7 (C5)-methyltransferase: cbiE (Mtc_1820).
12) Cobalt-precorrin 8 <=> Cobyrinate (R05814, EC 5.4.99.60). Catalysed by precorrin-8X/cobalt-precorrin-8 methylmutase: cbiC (Mtc_1822).
13) Cobyrinate => Cob(II)yrinate a,c diamide. Cobyrinate + 2 L-Glutamine + 2 ATP + 2 H2O <=> Cob(II)yrinate a,c diamide + 2 L-Glutamate + 2 ADP + 2 Orthophosphate (R05815, EC 6.3.5.11). Catalysed by cobyrinic acid a,c-diamide synthase: cbiA-2 (Mtc_1819).

## Reaction sequence 10 (genes listed for only part of it)
1) L-Glutamyl-tRNA(Glu) => (S)-4-Amino-5-oxopentanoate. L-Glutamyl-tRNA(Glu) + NADPH + H+ <=> (S)-4-Amino-5-oxopentanoate + tRNA(Glu) + NADP+ (R04109, EC 1.2.1.70). Catalysed by glutamyl-tRNA reductase: hemA (Mtc_0324).
2) (S)-4-Amino-5-oxopentanoate => 5-Aminolevulinate. 5-Aminolevulinate <=> (S)-4-Amino-5-oxopentanoate (R02272, EC 5.4.3.8). Catalysed by glutamate-1-semialdehyde 2,1-aminomutase: hemL (Mtc_0322).
3) 5-Aminolevulinate => Porphobilinogen. 2 5-Aminolevulinate <=> Porphobilinogen + 2 H2O (R00036, EC 4.2.1.24). Catalysed by porphobilinogen synthase: hemB (Mtc_0323).
4) Porphobilinogen => Hydroxymethylbilane. 4 Porphobilinogen + H2O <=> Hydroxymethylbilane + 4 Ammonia (R00084, EC 2.5.1.61). Catalysed by hydroxymethylbilane synthase: hemC (Mtc_0321).
5) Hydroxymethylbilane => Uroporphyrinogen III. Hydroxymethylbilane <=> Uroporphyrinogen III + H2O (R03165, EC 4.2.1.75). Catalysed by uroporphyrinogen-III synthase: hemD (Mtc_0319).
6) Uroporphyrinogen III => Precorrin 2. Reaction R03194 (cobA), as in step 1 of reaction sequence 9.
7) Precorrin 2 => Sirohydrochlorin. Reaction R03947 (cysG), as in step 2 of reaction sequence 9.
8) Sirohydrochlorin => Siroheme. Reaction R02864. No gene is listed for this step.

## Reaction sequence 11 (genes listed for only part of it)
1) Uroporphyrinogen III => Precorrin 2. Reaction R03194 (cobA), as in step 1 of reaction sequence 9.
2) Precorrin 2 => Precorrin 3A. S-Adenosyl-L-methionine + Precorrin 2 <=> S-Adenosyl-L-homocysteine + Precorrin 3A + H+ (R03948, EC 2.1.1.130). Catalysed by precorrin-2/cobalt-factor-2 C20-methyltransferase: cbiL.
3) Precorrin 3A => Precorrin 3B. Reaction R05217. No gene is listed for this step.
4) Precorrin 3B => Precorrin 4. S-Adenosyl-L-methionine + Precorrin 3B <=> S-Adenosyl-L-homocysteine + Precorrin 4 (R05180, EC 2.1.1.131). Catalysed by precorrin-3B C17-methyltransferase / cobalt-factor III methyltransferase: cbiH.
5) Precorrin 4 => Precorrin 5. S-Adenosyl-L-methionine + Precorrin 4 <=> S-Adenosyl-L-homocysteine + Precorrin 5 (R05181, EC 2.1.1.133). Catalysed by precorrin-4/cobalt-precorrin-4 C11-methyltransferase: cbiF.
6) Precorrin 5 => Precorrin 6X. Reaction R05219. No gene is listed for this step.
7) Precorrin 6X => Precorrin 6Y. Reaction R05150. No gene is listed for this step.
8) Precorrin 6Y => Precorrin 8X. Reaction R05149. No gene is listed for this step.
9) Precorrin 8X <=> Hydrogenobyrinate (R05177, EC 5.4.99.61). Catalysed by precorrin-8X/cobalt-precorrin-8 methylmutase: cbiC.
10) Hydrogenobyrinate => Hydrogenobyrinate a,c diamide. Hydrogenobyrinate + 2 L-Glutamine + 2 ATP + 2 H2O <=> Hydrogenobyrinate a,c diamide + 2 Orthophosphate + 2 L-Glutamate + 2 ADP (R05224, EC 6.3.5.9). Catalysed by cobyrinic acid a,c-diamide synthase: cbiA-2.
11) Hydrogenobyrinate a,c diamide => Cob(II)yrinate a,c diamide. Hydrogenobyrinate a,c diamide + Cobalt ion + ATP + H2O <=> Cob(II)yrinate a,c diamide + Orthophosphate + ADP + H+ (R05227, EC 6.6.1.2). Catalysed by cobaltochelatase CobN: Mtc_1698.

## Reaction sequence 12 (genes listed for only part of it)
1) 3-Methyl-2-oxobutanoic acid => 2-Dehydropantoate. Reaction R01226. No gene is listed for this step.
2) 2-Dehydropantoate => (R)-Pantoate. (R)-Pantoate + NADP+ <=> 2-Dehydropantoate + NADPH + H+ (R02472, EC 1.1.1.169). Catalysed by 2-dehydropantoate 2-reductase: apbA (Mtc_0090).
3) (R)-Pantoate => (R)-4-Phosphopantoate. ATP + (R)-Pantoate <=> ADP + (R)-4-Phosphopantoate (R09378, EC 2.7.1.169). Catalysed by pantoate kinase: Mtc_0041.
4) (R)-4-Phosphopantoate => D-4'-Phosphopantothenate. ATP + (R)-4-Phosphopantoate + beta-Alanine <=> AMP + Diphosphate + D-4'-Phosphopantothenate (R09379, EC 6.3.2.36). Catalysed by 4-phosphopantoate---beta-alanine ligase: Mtc_0974.
5) D-4'-Phosphopantothenate => (R)-4'-Phosphopantothenoyl-L-cysteine. CTP + D-4'-Phosphopantothenate + L-Cysteine <=> CMP + Diphosphate + (R)-4'-Phosphopantothenoyl-L-cysteine (R04231, EC 6.3.2.5). Catalysed by phosphopantothenoylcysteine decarboxylase / phosphopantothenate---cysteine ligase: dfp (Mtc_0040).
6) (R)-4'-Phosphopantothenoyl-L-cysteine => Pantetheine 4'-phosphate. (R)-4'-Phosphopantothenoyl-L-cysteine <=> Pantetheine 4'-phosphate + CO2 (R03269, EC 4.1.1.36). Catalysed by phosphopantothenoylcysteine decarboxylase / phosphopantothenate---cysteine ligase: dfp.
7) Pantetheine 4'-phosphate => Dephospho-CoA. ATP + Pantetheine 4'-phosphate <=> Diphosphate + Dephospho-CoA (R03035, EC 2.7.7.3). Catalysed by pantetheine-phosphate adenylyltransferase: Mtc_0652.
8) Dephospho-CoA => CoA. GTP + Dephospho-CoA <=> GDP + CoA (R12608, EC 2.7.1.237). Catalysed by GTP-dependent dephospho-CoA kinase: Mtc_0179.

## Reaction sequence 13 (genes listed for only part of it)
1) L-Aspartate => Iminoaspartate. L-Aspartate + NAD+ <=> Iminoaspartate + NADH + H+ (R07410, EC 1.4.1.21). Catalysed by aspartate dehydrogenase: nadX (Mtc_1071). Alternatively: L-Aspartate + NADP+ <=> Iminoaspartate + NADPH + H+ (R07407, EC 1.4.1.21). Catalysed by aspartate dehydrogenase: nadX.
2) Iminoaspartate => Quinolinate. Quinolinate + 2 H2O + Orthophosphate <=> Iminoaspartate + Glycerone phosphate (R04292, EC 2.5.1.72). Catalysed by quinolinate synthase: nadA (Mtc_0010).
3) Quinolinate => Nicotinate D-ribonucleotide. Nicotinate D-ribonucleotide + Diphosphate + CO2 <=> Quinolinate + 5-Phospho-alpha-D-ribose 1-diphosphate (R03348, EC 2.4.2.19). Catalysed by nicotinate-nucleotide pyrophosphorylase (carboxylating): nadC (Mtc_1072).
4) Nicotinate D-ribonucleotide => Deamino-NAD+. Reaction R03005. No gene is listed for this step.
5) Deamino-NAD+ => NAD+. ATP + Deamino-NAD+ + Ammonia <=> AMP + Diphosphate + NAD+ (R00189, EC 6.3.1.5). Catalysed by NAD+ synthase: nadE-1 (Mtc_0174), nadE-2 (Mtc_1387).

## Reaction sequence 14 (genes listed for only part of it)
1) Cob(II)yrinate a,c diamide => Adenosyl cobyrinate a,c diamide. 2 ATP + 2 Cob(II)yrinate a,c diamide + [Reduced NADPH---hemoprotein reductase] <=> 2 Triphosphate + 2 Adenosyl cobyrinate a,c diamide + [Oxidized NADPH---hemoprotein reductase] (R12184, EC 2.5.1.17). Catalysed by cob(I)alamin adenosyltransferase: Mtc_0755.
2) Adenosyl cobyrinate a,c diamide => Adenosyl cobyrinate hexaamide. Adenosyl cobyrinate a,c diamide + 4 L-Glutamine + 4 ATP + 4 H2O <=> Adenosyl cobyrinate hexaamide + 4 L-Glutamate + 4 Orthophosphate + 4 ADP (R05225, EC 6.3.5.10). Catalysed by adenosylcobyric acid synthase: cobQ (Mtc_1217).
3) Adenosyl cobyrinate hexaamide => Adenosyl cobinamide. ATP + Adenosyl cobyrinate hexaamide + (R)-1-Aminopropan-2-ol <=> ADP + Orthophosphate + Adenosyl cobinamide (R07302, EC 6.3.1.10). Catalysed by adenosylcobinamide-phosphate synthase: cobD (Mtc_1093).
4) Adenosyl cobinamide => Adenosyl cobinamide phosphate. Reaction R05221 or R06558. No gene is listed for this step.
  Alternative to steps 3-4: Adenosyl cobyrinate hexaamide => Adenosyl cobinamide phosphate. Adenosyl cobyrinate hexaamide + D-1-Aminopropan-2-ol O-phosphate + ATP <=> Adenosyl cobinamide phosphate + ADP + Orthophosphate (R06529, EC 6.3.1.10). Catalysed by adenosylcobinamide-phosphate synthase: cobD.
5) Adenosyl cobinamide phosphate => Adenosine-GDP-cobinamide. Reaction R05222. No gene is listed for this step.
6) New starting compound: Dimethylbenzimidazole => N1-(5-Phospho-alpha-D-ribosyl)-5,6-dimethylbenzimidazole. Reaction R04148. No gene is listed for this step.
7) N1-(5-Phospho-alpha-D-ribosyl)-5,6-dimethylbenzimidazole => alpha-Ribazole. Reaction R04594. No gene is listed for this step.
8) Adenosine-GDP-cobinamide + alpha-Ribazole => Cobamide coenzyme. Cobamide coenzyme + GMP <=> Adenosine-GDP-cobinamide + alpha-Ribazole (R05223, EC 2.7.8.26). Catalysed by adenosylcobinamide-GDP ribazoletransferase: cobS (Mtc_1094).

## Reaction sequence 15 (genes listed for only part of it)
1) GTP => 2,5-Diamino-6-(5-phospho-D-ribosylamino)pyrimidin-4(3H)-one. Reaction R00425. No gene is listed for this step.
2) 2,5-Diamino-6-(5-phospho-D-ribosylamino)pyrimidin-4(3H)-one => 2,5-Diamino-6-(5-phospho-D-ribitylamino)pyrimidin-4(3H)-one. 2,5-Diamino-6-(5-phospho-D-ribosylamino)pyrimidin-4(3H)-one + NADH + H+ <=> 2,5-Diamino-6-(5-phospho-D-ribitylamino)pyrimidin-4(3H)-one + NAD+ (R09375, EC 1.1.1.302). Catalysed by 2,5-diamino-6-(ribosylamino)-4(3H)-pyrimidinone 5'-phosphate reductase: Mtc_1585, Mtc_1959. Alternatively: 2,5-Diamino-6-(5-phospho-D-ribosylamino)pyrimidin-4(3H)-one + NADPH + H+ <=> 2,5-Diamino-6-(5-phospho-D-ribitylamino)pyrimidin-4(3H)-one + NADP+ (R09376, EC 1.1.1.302). Catalysed by 2,5-diamino-6-(ribosylamino)-4(3H)-pyrimidinone 5'-phosphate reductase: Mtc_1585, Mtc_1959.
3) 2,5-Diamino-6-(5-phospho-D-ribitylamino)pyrimidin-4(3H)-one => 5-Amino-6-(5'-phospho-D-ribitylamino)uracil. Reaction R09377. No gene is listed for this step.
4) 5-Amino-6-(5'-phospho-D-ribitylamino)uracil => 5-Amino-6-(1-D-ribitylamino)uracil. Reaction R07280. No gene is listed for this step.
5) New starting compound: D-Ribulose 5-phosphate => L-3,4-Dihydroxybutan-2-one 4-phosphate. D-Ribulose 5-phosphate <=> L-3,4-Dihydroxybutan-2-one 4-phosphate + Formate (R07281, EC 4.1.99.12). Catalysed by 3,4-dihydroxy 2-butanone 4-phosphate synthase: ribB (Mtc_0176).
6) 5-Amino-6-(1-D-ribitylamino)uracil + L-3,4-Dihydroxybutan-2-one 4-phosphate => 6,7-Dimethyl-8-(D-ribityl)lumazine. 5-Amino-6-(1-D-ribitylamino)uracil + L-3,4-Dihydroxybutan-2-one 4-phosphate <=> 6,7-Dimethyl-8-(D-ribityl)lumazine + 2 H2O + Orthophosphate (R04457, EC 2.5.1.78). Catalysed by 6,7-dimethyl-8-ribityllumazine synthase: ribH (Mtc_1358).
7) 6,7-Dimethyl-8-(D-ribityl)lumazine => Riboflavin. 2 6,7-Dimethyl-8-(D-ribityl)lumazine <=> Riboflavin + 5-Amino-6-(1-D-ribitylamino)uracil (R00066, EC 2.5.1.9). Catalysed by riboflavin synthase: ribC (Mtc_1357).
8) Riboflavin => FMN. Reaction R00549. No gene is listed for this step.
9) FMN => FAD. Reaction R00161. No gene is listed for this step.

## Reaction sequence 16 (genes listed for only part of it)
1) D-Glyceraldehyde 3-phosphate => (5-Formylfuran-3-yl)methyl phosphate. (5-Formylfuran-3-yl)methyl phosphate + Orthophosphate + 2 H2O <=> 2 D-Glyceraldehyde 3-phosphate (R10935, EC 4.2.3.153). Catalysed by (5-formylfuran-3-yl)methyl phosphate synthase: Mtc_0569.
2) (5-Formylfuran-3-yl)methyl phosphate => [5-(Aminomethyl)furan-3-yl]methyl phosphate. Reaction R11038. No gene is listed for this step.
3) [5-(Aminomethyl)furan-3-yl]methyl phosphate => [5-(Aminomethyl)furan-3-yl]methyl diphosphate. [5-(Aminomethyl)furan-3-yl]methyl phosphate + ATP <=> [5-(Aminomethyl)furan-3-yl]methyl diphosphate + ADP (R11039, EC 2.7.4.31). Catalysed by 5-(aminomethyl)-3-furanmethanol phosphate kinase: Mtc_0956.
4) New starting compound: L-Tyrosine => Tyramine. L-Tyrosine <=> Tyramine + CO2 (R00736, EC 4.1.1.25). Catalysed by tyrosine decarboxylase / aspartate 1-decarboxylase: mfnA (Mtc_0699).
5) Tyramine => gamma-Glutamyltyramine. ATP + Tyramine + L-Glutamate <=> ADP + Orthophosphate + gamma-Glutamyltyramine (R10902, EC 6.3.4.24). Catalysed by tyramine---L-glutamate ligase: Mtc_1029.
6) [5-(Aminomethyl)furan-3-yl]methyl diphosphate + gamma-Glutamyltyramine => (4-{4-[2-(gamma-L-Glutamylamino)ethyl]phenoxymethyl}furan-2-yl)methanamine. [5-(Aminomethyl)furan-3-yl]methyl diphosphate + gamma-Glutamyltyramine <=> (4-{4-[2-(gamma-L-Glutamylamino)ethyl]phenoxymethyl}furan-2-yl)methanamine + Diphosphate (R11040, EC 2.5.1.131). Catalysed by (4-(4-[2-(gamma-L-glutamylamino)ethyl]phenoxymethyl)furan-2-yl)methanamine synthase: Mtc_1030.

## Reaction sequence 17 (genes listed for only part of it)
1) Octanoyl-[acp] => [Lipoyl-carrier protein E2]-N6-octanoyl-L-lysine. Reaction R12427. No gene is listed for this step.
2) [Lipoyl-carrier protein E2]-N6-octanoyl-L-lysine => Enzyme N6-(dihydrolipoyl)lysine. [Lipoyl-carrier protein E2]-N6-octanoyl-L-lysine + [Fe-S] cluster scaffold protein carrying a [4Fe-4S]2+ cluster + 2 S-Adenosyl-L-methionine + 2 Reduced [2Fe-2S] ferredoxin + 8 H+ <=> Enzyme N6-(dihydrolipoyl)lysine + [Fe-S] cluster scaffold protein + 2 Hydrogen sulfide + 4 Fe2+ + 2 L-Methionine + 2 5'-Deoxyadenosine + 2 Oxidized [2Fe-2S] ferredoxin (R12423, EC 2.8.1.8). Catalysed by lipoyl synthase: lipA (Mtc_1889).
3) From the substrate of step 1: Octanoyl-[acp] => [Glycine cleavage system H]-N6-octanoyl-L-lysine. Reaction R12428. No gene is listed for this step.
4) [Glycine cleavage system H]-N6-octanoyl-L-lysine => Dihydrolipoylprotein. [Glycine cleavage system H]-N6-octanoyl-L-lysine + [Fe-S] cluster scaffold protein carrying a [4Fe-4S]2+ cluster + 2 S-Adenosyl-L-methionine + 2 Reduced [2Fe-2S] ferredoxin + 8 H+ <=> Dihydrolipoylprotein + [Fe-S] cluster scaffold protein + 2 Hydrogen sulfide + 4 Fe2+ + 2 L-Methionine + 2 5'-Deoxyadenosine + 2 Oxidized [2Fe-2S] ferredoxin (R12424, EC 2.8.1.8). Catalysed by lipoyl synthase: lipA.

## Further reactions
  L-Glutamate => L-Glutamyl-tRNA(Glu). tRNA(Glu) + L-Glutamate + ATP <=> L-Glutamyl-tRNA(Glu) + Diphosphate + AMP (R05578, EC 6.1.1.17). Catalysed by glutamyl-tRNA synthetase: gltX (Mtc_2287).
  Adenylyl-[sulfur-carrier protein] => Thiocarboxy-[sulfur-carrier protein]. [Enzyme]-S-sulfanylcysteine + Adenylyl-[sulfur-carrier protein] + Reduced acceptor <=> AMP + Thiocarboxy-[sulfur-carrier protein] + [Enzyme]-cysteine + Acceptor (R07461, EC 2.8.1.4). Catalysed by tRNA uracil 4-sulfurtransferase: thiI-1 (Mtc_0093), thiI-2 (Mtc_1603).
  4-Hydroxy-3-polyprenylbenzoate => 2-Polyprenylphenol. 2-Polyprenylphenol + CO2 <=> 4-Hydroxy-3-polyprenylbenzoate (R04985, EC 4.1.1.98). Catalysed by flavin prenyltransferase: Mtc_1640.
  D-Mannose 1-phosphate => GDP-mannose. GTP + D-Mannose 1-phosphate <=> Diphosphate + GDP-mannose (R00885, EC 2.7.7.13). Catalysed by mannose-1-phosphate guanylyltransferase: Mtc_0172, rfbM (Mtc_0661).
  UDP-glucose => UDP-glucuronate. UDP-glucose + H2O + 2 NAD+ <=> UDP-glucuronate + 2 NADH + 2 H+ (R00286, EC 1.1.1.22). Catalysed by UDPglucose 6-dehydrogenase: ugd (Mtc_2133).
  (2R)-O-Phospho-3-sulfolactate => (2R)-3-Sulfolactate. (2R)-O-Phospho-3-sulfolactate + H2O <=> (2R)-3-Sulfolactate + Orthophosphate (R05789, EC 3.1.3.71). Catalysed by 2-phosphosulfolactate phosphatase: comB (Mtc_0038).
  L-Valine <=> 3-Methyl-2-oxobutanoic acid. L-Valine + 2-Oxoglutarate <=> 3-Methyl-2-oxobutanoic acid + L-Glutamate (R01214, EC 2.6.1.42). Catalysed by branched-chain amino acid aminotransferase: ilvE (Mtc_0132).
  L-Aspartate => beta-Alanine. L-Aspartate <=> beta-Alanine + CO2 (R00489, EC 4.1.1.11). Catalysed by tyrosine decarboxylase / aspartate 1-decarboxylase: mfnA.
  Tetrahydrofolate => 5,10-Methylenetetrahydrofolate. 5,10-Methylenetetrahydrofolate + Glycine + H2O <=> Tetrahydrofolate + L-Serine (R00945, EC 2.1.2.1). Catalysed by glycine hydroxymethyltransferase: glyA (Mtc_0679).
  2-Methyl-6-solanyl-1,4-benzoquinol => Plastoquinol-9. S-Adenosyl-L-methionine + 2-Methyl-6-solanyl-1,4-benzoquinol <=> S-Adenosyl-L-homocysteine + Plastoquinol-9 (R10709, EC 2.1.1.295). Catalysed by MPBQ/MSBQ methyltransferase: Mtc_1963.
  D-Ribose 5-phosphate + D-Glyceraldehyde 3-phosphate + L-Glutamine => Pyridoxal phosphate. D-Ribose 5-phosphate + D-Glyceraldehyde 3-phosphate + L-Glutamine <=> Pyridoxal phosphate + L-Glutamate + 3 H2O + Orthophosphate (R10089, EC 4.3.3.6). Catalysed by pyridoxal 5'-phosphate synthase pdxS subunit: pdxS (Mtc_1361); pyridoxal 5'-phosphate synthase pdxT subunit: pdxT (Mtc_1286).
  2-Methyl-6-phytylquinol => 2,3-Dimethyl-5-phytylquinol. 2-Methyl-6-phytylquinol + S-Adenosyl-L-methionine <=> 2,3-Dimethyl-5-phytylquinol + S-Adenosyl-L-homocysteine (R07501, EC 2.1.1.295). Catalysed by MPBQ/MSBQ methyltransferase: Mtc_1963.
  Phylloquinone => Phylloquinol. Phylloquinone + NADH + H+ <=> Phylloquinol + NAD+ (R03816, EC 1.6.5.2). Catalysed by NAD(P)H dehydrogenase (quinone): Mtc_0686.
  7,8-Dihydroneopterin 3'-triphosphate => 6-Pyruvoyltetrahydropterin. 7,8-Dihydroneopterin 3'-triphosphate <=> 6-Pyruvoyltetrahydropterin + Triphosphate (R04286, EC 4.2.3.12). Catalysed by 6-pyruvoyltetrahydropterin/6-carboxytetrahydropterin synthase: Mtc_1132.
  4-Methyl-5-(2-phosphooxyethyl)thiazole + 4-Amino-5-hydroxymethyl-2-methylpyrimidine diphosphate => Thiamin monophosphate. 4-Amino-5-hydroxymethyl-2-methylpyrimidine diphosphate + 4-Methyl-5-(2-phosphooxyethyl)thiazole <=> Diphosphate + Thiamin monophosphate (R03223, EC 2.5.1.3). Catalysed by thiamine-phosphate pyrophosphorylase: thiE; hydroxymethylpyrimidine kinase / phosphomethylpyrimidine kinase / thiamine-phosphate diphosphorylase: thiD.
  Menaquinone => Menaquinol. Menaquinone + H+ + NADH <=> Menaquinol + NAD+ (R02964, EC 1.6.5.2). Catalysed by NAD(P)H dehydrogenase (quinone): Mtc_0686.
  NAD+ => NADP+. ATP + NAD+ <=> ADP + NADP+ (R00104, EC 2.7.1.23). Catalysed by NAD+ kinase: ppnK (Mtc_1591).
  6-Hydroxymethyl-7,8-dihydropterin diphosphate => N-[(7,8-Dihydropterin-6-yl)methyl]-4-(beta-D-ribofuranosyl)aniline 5'-phosphate. 6-Hydroxymethyl-7,8-dihydropterin diphosphate + 4-(beta-D-Ribofuranosyl)aniline 5'-phosphate <=> N-[(7,8-Dihydropterin-6-yl)methyl]-4-(beta-D-ribofuranosyl)aniline 5'-phosphate + Diphosphate (R10339, EC 2.5.1.105). Catalysed by 7,8-dihydropterin-6-yl-methyl-4-(beta-D-ribofuranosyl)aminobenzene 5'-phosphate synthase: Mtc_0920.
  UDP-glucuronate <=> UDP-D-galacturonate (R01385, EC 5.1.3.6). Catalysed by UDP-glucuronate 4-epimerase: Mtc_0617.
  4-Amino-5-hydroxymethyl-2-methylpyrimidine => 4-Amino-2-methyl-5-(phosphooxymethyl)pyrimidine. ATP + 4-Amino-5-hydroxymethyl-2-methylpyrimidine <=> ADP + 4-Amino-2-methyl-5-(phosphooxymethyl)pyrimidine (R03471, EC 2.7.1.49). Catalysed by hydroxymethylpyrimidine kinase / phosphomethylpyrimidine kinase / thiamine-phosphate diphosphorylase: thiD.
  5-(2-Hydroxyethyl)-4-methylthiazole => 4-Methyl-5-(2-phosphooxyethyl)thiazole. ATP + 5-(2-Hydroxyethyl)-4-methylthiazole <=> ADP + 4-Methyl-5-(2-phosphooxyethyl)thiazole (R04448, EC 2.7.1.50). Catalysed by hydroxyethylthiazole kinase: thiM (Mtc_1060).
  Enzyme N6-(dihydrolipoyl)lysine <=> Enzyme N6-(lipoyl)lysine. Enzyme N6-(dihydrolipoyl)lysine + NAD+ <=> Enzyme N6-(lipoyl)lysine + NADH + H+ (R07618, EC 1.8.1.4). Catalysed by dihydrolipoyl dehydrogenase: pdhD (Mtc_1893).
  L-Methionine => S-Adenosyl-L-methionine. Orthophosphate + Diphosphate + S-Adenosyl-L-methionine <=> ATP + L-Methionine + H2O (R00177, EC 2.5.1.6). Catalysed by S-adenosylmethionine synthetase: mat (Mtc_0989), metK (Mtc_2312).
  Cob(I)alamin => Cobamide coenzyme. ATP + Cob(I)alamin <=> Triphosphate + Cobamide coenzyme (R01492, EC 2.5.1.17). Catalysed by cob(I)alamin adenosyltransferase: Mtc_0755.
  L-Cysteine => [Enzyme]-S-sulfanylcysteine. [Enzyme]-cysteine + L-Cysteine <=> [Enzyme]-S-sulfanylcysteine + L-Alanine (R07460, EC 2.8.1.7). Catalysed by cysteine desulfurase: Mtc_1595.
  7,8-Dihydromethanopterin => 5,6,7,8-Tetrahydromethanopterin. 5,6,7,8-Tetrahydromethanopterin + Acceptor <=> 7,8-Dihydromethanopterin + Reduced acceptor (R10802, EC 1.5.99.15). Catalysed by dihydromethanopterin reductase (acceptor): Mtc_1049.
  Octanoic acid => [Lipoyl-carrier protein E2]-N6-octanoyl-L-lysine. ATP + Octanoic acid + Lipoyl-carrier protein E2 <=> [Lipoyl-carrier protein E2]-N6-octanoyl-L-lysine + AMP + Diphosphate (R12429, EC 6.3.1.20). Catalysed by lipoate---protein ligase: Mtc_1898, Mtc_1899.

This pathway is Biosynthesis of cofactors - Methanocella conradii.
KEGG pathway mez01240
Class: Pathway map

## Modules complete in this genome
  Adenine ribonucleotide biosynthesis, IMP => ADP,ATP (M00049)
  De novo pyrimidine biosynthesis, glutamine (+ PRPP) => UMP (M00051)
  Pyrimidine ribonucleotide biosynthesis, UMP => UDP/UTP,CDP/CTP (M00052)
  F420 biosynthesis, archaea (M00378)
  2-Oxocarboxylic acid chain extension, 2-oxoglutarate => 2-oxoadipate => 2-oxopimelate => 2-oxosuberate (M00608)
  Coenzyme F430 biosynthesis, sirohydrochlorin => coenzyme F430 (M00836)
  Molybdenum cofactor biosynthesis, GTP => molybdenum cofactor (M00880)
  Pyridoxal phosphate biosynthesis, R5P + glyceraldehyde-3P + glutamine => pyridoxal-P (M00916)
  Thiamine biosynthesis, archaea, AIR (+ NAD+) => TMP/TPP (M00896)
